Organism: Bos taurus
Category: Metabolic

Description:
A triglyceride (TG, triacylglycerol, TAG, or triacylglyceride) is an ester derived from glycerol and three fatty acids. Triglycerides are the main constituents of body fat in humans and other animals, as well as vegetable fat. They are also present in the blood to enable the bidirectional transference of adipose fat and blood glucose from the liver, and are a major component of human skin oils (Wikipedia). De novo biosynthesis of triglycerides is also known as the phosphatidic acid pathway, and it is mainly associated with the liver and adipose tissue. All membrane-localized enzymes are coloured dark green in the image. First, dihydroxyacetone phosphate (or glycerone phosphate) from glycolysis is used by the cytosolic enzyme glycerol-3-phosphate dehydrogenase [NAD(+)] to synthesize sn-glycerol 3-phosphate. Second, the mitochondrial outer membrane enzyme glycerol-3-phosphate acyltransferase esterifies an acyl-group to the sn-1 position of sn-glycerol 3-phosphate to form 1-acyl-sn-glycerol 3-phosphate (lysophosphatidic acid or LPA). The next three steps are localized to the endoplasmic reticulum membrane. The enzyme 1-acyl-sn-glycerol-3-phosphate acyltransferase converts LPA into phosphatidic acid (1,2-diacyl-sn-glycerol 3-phosphate) by esterifying an acyl-group to the sn-2 position of the glycerol backbone. Next, magnesium-dependent phosphatidate phosphatase catalyzes the conversion of phosphatidic acid into diacylglycerol. Last, the enzyme diacylglycerol O-acyltransferase synthesizes triacylglycerol from diacylglycerol and a fatty acyl-CoA.

Steps:
1. NADH + Dihydroxyacetone phosphate + Hydrogen Ion => NAD + Glycerol 3-phosphate; catalyst: Glycerol-3-phosphate dehydrogenase [NAD(+)], cytoplasmic (GPD1)
2. Decanoyl-CoA + Glycerol 3-phosphate => Coenzyme A + LPA(10:0/0:0); catalyst: Dihydroxyacetone phosphate acyltransferase (GNPAT)
3. Transport: LPA(10:0/0:0) [Mitochondrial Outer Membrane] => LPA(10:0/0:0) [Endoplasmic Reticulum Membrane]
4. Palmityl-CoA + LPA(10:0/0:0) => Coenzyme A + PA(10:0/16:0); catalyst: 1-acyl-sn-glycerol-3-phosphate acyltransferase alpha (AGPAT1)
5. Water + PA(10:0/16:0) => DG(10:0/16:0/0:0) + Phosphate; catalyst: Lipin 1 (LPIN1)
6. DG(10:0/16:0/0:0) + Tetradecanoyl-CoA => Coenzyme A + TG(10:0/16:0/14:0); catalyst: Diacylglycerol O-acyltransferase 1 (DGAT1)

Linked pathways:
Glycolysis via Dihydroxyacetone phosphate

Proteins:
Glycerol-3-phosphate dehydrogenase [NAD(+)], cytoplasmic (GPD1, Q5EA88); Dihydroxyacetone phosphate acyltransferase (GNPAT, A4IF87); Lipin 1 (LPIN1, E1BPE8); Diacylglycerol O-acyltransferase 1 (DGAT1, Q8MK44); 1-acyl-sn-glycerol-3-phosphate acyltransferase alpha (AGPAT1, Q95JH2)

Metabolites:
Coenzyme A; DG(10:0/16:0/0:0); Decanoyl-CoA; Dihydroxyacetone phosphate; Glycerol 3-phosphate; Hydrogen Ion; LPA(10:0/0:0); NAD; NADH; PA(10:0/16:0); Palmityl-CoA; Phosphate; TG(10:0/16:0/14:0); Tetradecanoyl-CoA; Water

Pathway: De Novo Triacylglycerol Biosynthesis TG(10:0/16:0/14:0) (SMP0108468, PW109510)